A KEGG organism pathway
Organism: Hyaena hyaena (striped hyena) (Eukaryotes > Animals > Mammals > Carnivora) (part 9 of 14)
The steps and any description are KEGG's general ones. This genome's genes are matched to them by orthology.

[Further reactions]
  Deoxyadenosine <=> Adenine. Deoxyadenosine + Orthophosphate <=> Adenine + 2-Deoxy-D-ribose 1-phosphate (R02557, EC 2.4.2.1). Catalysed by purine-nucleoside phosphorylase: 120227649, PNP.
  dAMP <=> Deoxyadenosine. ATP + Deoxyadenosine <=> ADP + dAMP (R02089, EC 2.7.1.76). Catalysed by deoxycitidine/deoxyadenosine/deoxyguanosine kinase: DCK.
  Sulfite <=> Sulfate. Sulfite + Oxygen + H2O <=> Sulfate + Hydrogen peroxide (R00533, EC 1.8.3.1). Catalysed by sulfite oxidase: SUOX (120219949).
  Hydrogen sulfide <=> S-Sulfanylglutathione. Hydrogen sulfide + Glutathione + Quinone <=> S-Sulfanylglutathione + Hydroquinone (R11929, EC 1.8.5.8). Catalysed by eukaryotic sulfide quinone oxidoreductase: SQOR (120243835).
  S-Sulfanylglutathione <=> Sulfite. S-Sulfanylglutathione + Oxygen + H2O <=> Glutathione + Sulfite (R08678, EC 1.13.11.18). Catalysed by sulfur dioxygenase: ETHE1 (120241404).
  Cob(I)yrinate a,c diamide <=> Adenosyl cobyrinate a,c diamide. Cob(I)yrinate a,c diamide + ATP <=> Adenosyl cobyrinate a,c diamide + Triphosphate (R05220, EC 2.5.1.17). Catalysed by cob(I)alamin adenosyltransferase: MMAB.
  1-(5'-Phosphoribosyl)-5-amino-4-imidazolecarboxamide <=> 5-Amino-4-imidazolecarboxyamide. 1-(5'-Phosphoribosyl)-5-amino-4-imidazolecarboxamide + Diphosphate <=> 5-Amino-4-imidazolecarboxyamide + 5-Phospho-alpha-D-ribose 1-diphosphate (R04378, EC 2.4.2.7). Catalysed by adenine phosphoribosyltransferase: APRT.
  Hypoxanthine <=> Deoxyinosine. Deoxyinosine + Orthophosphate <=> Hypoxanthine + 2-Deoxy-D-ribose 1-phosphate (R02748, EC 2.4.2.1). Catalysed by purine-nucleoside phosphorylase: 120227649, PNP.
  IMP <=> Hypoxanthine. IMP + Diphosphate <=> Hypoxanthine + 5-Phospho-alpha-D-ribose 1-diphosphate (R01132, EC 2.4.2.8). Catalysed by hypoxanthine phosphoribosyltransferase: 120236270, HPRT1.
  IMP <=> GMP. IMP + Ammonia + NADP+ <=> GMP + NADPH + H+ (R01134, EC 1.7.1.7). Catalysed by GMP reductase: GMPR (120244759), GMPR2 (120247024).
  Dimethylallyl diphosphate <=> tRNA containing 6-isopentenyladenosine. Dimethylallyl diphosphate + tRNA adenine <=> Diphosphate + tRNA containing 6-isopentenyladenosine (R01122, EC 2.5.1.75). Catalysed by tRNA dimethylallyltransferase: TRIT1 (120247885).
  3-Methyl-2-oxobutanoic acid <=> [Dihydrolipoyllysine-residue (2-methylpropanoyl)transferase] S-(2-methylpropanoyl)dihydrolipoyllysine. 3-Methyl-2-oxobutanoic acid + Enzyme N6-(lipoyl)lysine <=> [Dihydrolipoyllysine-residue (2-methylpropanoyl)transferase] S-(2-methylpropanoyl)dihydrolipoyllysine + CO2 (R01701, EC 1.2.4.4). Catalysed by 2-oxoisovalerate dehydrogenase E1 component subunit alpha: BCKDHA; 2-oxoisovalerate dehydrogenase E1 component subunit beta: BCKDHB.
  2-Oxobutanoate <=> 2-(alpha-Hydroxypropyl)thiamine diphosphate. 2-Oxobutanoate + Thiamin diphosphate <=> 2-(alpha-Hydroxypropyl)thiamine diphosphate + CO2 (R10996, EC 1.2.4.4). Catalysed by 2-oxoisovalerate dehydrogenase E1 component subunit alpha: BCKDHA; 2-oxoisovalerate dehydrogenase E1 component subunit beta: BCKDHB.
  2-(alpha-Hydroxypropyl)thiamine diphosphate <=> Enzyme N6-(S-propyldihydrolipoyl)lysine. 2-(alpha-Hydroxypropyl)thiamine diphosphate + Enzyme N6-(lipoyl)lysine <=> Enzyme N6-(S-propyldihydrolipoyl)lysine + Thiamin diphosphate (R10997, EC 1.2.4.4). Catalysed by 2-oxoisovalerate dehydrogenase E1 component subunit alpha: BCKDHA; 2-oxoisovalerate dehydrogenase E1 component subunit beta: BCKDHB.
  (S)-3-Methyl-2-oxopentanoic acid <=> [Dihydrolipoyllysine-residue (2-methylpropanoyl)transferase] S-(2-methylbutanoyl)dihydrolipoyllysine. (S)-3-Methyl-2-oxopentanoic acid + Enzyme N6-(lipoyl)lysine <=> [Dihydrolipoyllysine-residue (2-methylpropanoyl)transferase] S-(2-methylbutanoyl)dihydrolipoyllysine + CO2 (R04225, EC 1.2.4.4). Catalysed by 2-oxoisovalerate dehydrogenase E1 component subunit alpha: BCKDHA; 2-oxoisovalerate dehydrogenase E1 component subunit beta: BCKDHB.
  (S)-2-Methylbutanoyl-CoA <=> [Dihydrolipoyllysine-residue (2-methylpropanoyl)transferase] S-(2-methylbutanoyl)dihydrolipoyllysine. (S)-2-Methylbutanoyl-CoA + Enzyme N6-(dihydrolipoyl)lysine <=> CoA + [Dihydrolipoyllysine-residue (2-methylpropanoyl)transferase] S-(2-methylbutanoyl)dihydrolipoyllysine (R03174, EC 2.3.1.168). Catalysed by 2-oxoisovalerate dehydrogenase E2 component (dihydrolipoyl transacylase): DBT.
  D-Fructose <=> D-Fructose 6-phosphate. ATP + D-Fructose <=> ADP + D-Fructose 6-phosphate (R00760, EC 2.7.1.1). Catalysed by hexokinase: HK1, HKDC1, HK3, HK2.
  D-Fructose <=> D-Fructose 1-phosphate. ATP + D-Fructose <=> ADP + D-Fructose 1-phosphate (R00866, EC 2.7.1.3). Catalysed by ketohexokinase: KHK (120235807).
  D-Fructose 1-phosphate <=> Glycerone phosphate. D-Fructose 1-phosphate <=> Glycerone phosphate + D-Glyceraldehyde (R02568, EC 4.1.2.13). Catalysed by fructose-bisphosphate aldolase, class I: ALDOB, ALDOA, ALDOC.
  alpha-D-Glucose <=> beta-D-Glucose (R01602, EC 5.1.3.3). Catalysed by aldose 1-epimerase: GALM.
  beta-D-Glucose <=> beta-D-Glucose 6-phosphate. ATP + beta-D-Glucose <=> ADP + beta-D-Glucose 6-phosphate (R01600, EC 2.7.1.1, 2.7.1.2). Catalysed by hexokinase: HK1, HKDC1, HK3, HK2; glucokinase: GCK.
  beta-D-Glucose <=> beta-D-Glucose 6-phosphate. beta-D-Glucose + ADP <=> beta-D-Glucose 6-phosphate + AMP (R09086, EC 2.7.1.147). Catalysed by ADP-dependent glucokinase: ADPGK.
  alpha-D-Glucose <=> Dextrin. Dextrin + H2O <=> D-Glucose + Dextrin (R01791, EC 3.2.1.10, 3.2.1.3). Catalysed by sucrase-isomaltase: SI (120247215); maltase-glucoamylase: 120232971, MGAM (120232979).
  alpha-D-Glucose 6-phosphate <=> alpha-D-Glucose. alpha-D-Glucose 6-phosphate + H2O <=> alpha-D-Glucose + Orthophosphate (R01788, EC 3.1.3.9). Catalysed by glucose-6-phosphatase: G6PC3 (120222887), G6PC1 (120226088), G6PC2 (120242838).
  (Man)1 (Ser/Thr)1 <=> (GlcNAc)1 (Man)1 (Ser/Thr)1. UDP-N-acetyl-D-glucosamine + G13027 <=> UDP + G13026 (R07619, EC 2.4.1.-). Catalysed by beta-1,2-N-acetylglucosaminyltransferase: POMGNT1 (120247079).
  (GlcNAc)1 (Man)1 (Ser/Thr)1 <=> (GlcNAc)2 (Man)1 (Ser/Thr)1. UDP-N-acetyl-D-glucosamine + G13026 <=> UDP + G13028 (R07621, EC 2.4.1.-). Catalysed by mannosyl alpha-1,6-glycoprotein beta-1,6-N-acetyl-glucosaminyltransferase, isozyme B: MGAT5B.
  CTP <=> CMP. CTP + H2O <=> CMP + Diphosphate (R00515, EC 3.6.1.9, 3.6.1.-). Catalysed by ectonucleotide pyrophosphatase/phosphodiesterase family member 1/3: ENPP3, ENPP1; putative bifunctional nucleoside triphosphate pyrophosphatase / methyltransferase: ASMTL (120240561).
  CMP <=> Cytidine. CMP + H2O <=> Cytidine + Orthophosphate (R00511, EC 3.1.3.5, 3.1.3.91). Catalysed by 5'-nucleotidase: NT5C1B, NT5C1A, NT5C, NT5M, 120236853, NT5C2; 5'-nucleotidase: NT5E; 7-methylguanosine nucleotidase: NT5C3A (120244555), NT5C3B (120248458).
  Cytidine <=> Uridine. Cytidine + H2O <=> Uridine + Ammonia (R01878, EC 3.5.4.5). Catalysed by cytidine deaminase: CDA (120229801).
  Malonate <=> Malonyl-CoA. ATP + Malonate + CoA <=> AMP + Diphosphate + Malonyl-CoA (R12300, EC 6.2.1.76, 6.2.1.-). Catalysed by malonyl-CoA/methylmalonyl-CoA synthetase: ACSF3.
  CMP <=> Cytidine. ATP + Cytidine <=> ADP + CMP (R00513, EC 2.7.1.48). Catalysed by uridine kinase: UCK2 (120224667), UCK1 (120230124), UCKL1 (120234935).
  CMP <=> Cytidine. UTP + Cytidine <=> UDP + CMP (R00516). Catalysed by uridine kinase: UCK2, UCK1, UCKL1.
  CMP <=> Cytidine. GTP + Cytidine <=> GDP + CMP (R00517, EC 2.7.1.48). Catalysed by uridine kinase: UCK2, UCK1, UCKL1.
  CMP <=> Cytidine. dATP + Cytidine <=> dADP + CMP (R01548). Catalysed by uridine kinase: UCK2, UCK1, UCKL1.
  CMP <=> Cytidine. dGTP + Cytidine <=> dGDP + CMP (R02091). Catalysed by uridine kinase: UCK2, UCK1, UCKL1.
  CMP <=> Cytidine. dCTP + Cytidine <=> dCDP + CMP (R02371). Catalysed by uridine kinase: UCK2, UCK1, UCKL1.
  CMP <=> Cytidine. dUTP + Cytidine <=> dUDP + CMP (R02372). Catalysed by uridine kinase: UCK2, UCK1, UCKL1.
  CTP <=> CDP. CTP + H2O <=> CDP + Orthophosphate (R00569, EC 3.6.1.5). Catalysed by apyrase: ENTPD8, ENTPD1, ENTPD3.
  CDP <=> CMP. ATP + CMP <=> ADP + CDP (R00512, EC 2.7.4.14). Catalysed by UMP-CMP kinase: CMPK1; UMP-CMP kinase 2, mitochondrial: CMPK2.
  CDP <=> CMP. CDP + H2O <=> CMP + Orthophosphate (R00514, EC 3.6.1.5). Catalysed by apyrase: ENTPD8, ENTPD1, ENTPD3.
  dCTP <=> dCMP. dCTP + H2O <=> dCMP + Diphosphate (R01668, EC 3.6.1.12). Catalysed by dCTP diphosphatase: DCTPP1 (120242208).
  UTP <=> UDP. UTP + H2O <=> UDP + Orthophosphate (R00159, EC 3.6.1.5). Catalysed by apyrase: ENTPD8, ENTPD1, ENTPD3.
  dUDP <=> dUMP. ATP + dUMP <=> ADP + dUDP (R02098, EC 2.7.4.9). Catalysed by dTMP kinase: DTYMK.
  dUMP <=> dCMP. dCMP + H2O <=> dUMP + Ammonia (R01663, EC 3.5.4.12). Catalysed by dCMP deaminase: DCTD (120244286).
  L-Lysine + Biotin <=> Biocytin. Biocytin + H2O <=> Biotin + L-Lysine (R01077, EC 3.5.1.12). Catalysed by biotinidase: BTD (120238470).
  D-Proline <=> 1-Pyrroline-2-carboxylate. D-Proline + Oxygen <=> 1-Pyrroline-2-carboxylate + Hydrogen peroxide (R02894, EC 1.4.3.3). Catalysed by D-amino-acid oxidase: DAO.
  Cadaverine <=> 5-Aminopentanal. Cadaverine + H2O + Oxygen <=> 5-Aminopentanal + Ammonia + Hydrogen peroxide (R06740, EC 1.4.3.21). Catalysed by primary-amine oxidase: AOC3 (120226090), 120227696, 120227699.
  (S)-2,3,4,5-Tetrahydropyridine-2-carboxylate <=> L-Pipecolate. L-Pipecolate + Oxygen <=> (S)-2,3,4,5-Tetrahydropyridine-2-carboxylate + Hydrogen peroxide (R02204, EC 1.5.3.7). Catalysed by sarcosine oxidase / L-pipecolate oxidase: PIPOX.
  L-Serine <=> D-Serine (R00589, EC 5.1.1.18). Catalysed by serine racemase: SRR (120245165).
  L-Serine <=> Dehydroalanine. L-Serine <=> Dehydroalanine + H2O (R00590, EC 4.3.1.17). Catalysed by L-serine/L-threonine ammonia-lyase: SDSL, SDS.
  L-Serine <=> L-Cysteine. L-Serine + Hydrogen sulfide <=> L-Cysteine + H2O (R00891, EC 4.2.1.22). Catalysed by cystathionine beta-synthase: CBS.
  L-Serine <=> 5,10-Methylenetetrahydromethanopterin. L-Serine + 5,6,7,8-Tetrahydromethanopterin <=> 5,10-Methylenetetrahydromethanopterin + Glycine + H2O (R09099, EC 2.1.2.1). Catalysed by glycine hydroxymethyltransferase: SHMT2, SHMT1.
  Chitin <=> N-Acetyl-D-glucosamine. Chitin + H2O <=> N-Acetyl-D-glucosamine + Chitin (R01206, EC 3.2.1.14). Catalysed by chitinase: CHIA (120223482), CHIT1 (120228960).
  N-Acetyl-D-glucosamine <=> N-Acetyl-D-mannosamine (R01207, EC 5.1.3.8). Catalysed by N-acylglucosamine 2-epimerase: RENBP (120221707).
  Chitin <=> Chitobiose. Chitin + H2O <=> Chitobiose + Chitin (R02334, EC 3.2.1.14). Catalysed by chitinase: CHIA, CHIT1.
  Chitobiose <=> N-Acetyl-D-glucosamine. Chitobiose + H2O <=> 2 N-Acetyl-D-glucosamine (R00022, EC 3.2.1.52). Catalysed by hexosaminidase: HEXA, HEXB.
  Uroporphyrinogen I <=> Coproporphyrinogen I. Uroporphyrinogen I <=> Coproporphyrinogen I + 4 CO2 (R04972, EC 4.1.1.37). Catalysed by uroporphyrinogen decarboxylase: UROD.
  Heme <=> Biliverdin. Heme + 3 [Reduced NADPH---hemoprotein reductase] + 3 Oxygen <=> Biliverdin + CO + Fe2+ + 3 [Oxidized NADPH---hemoprotein reductase] + 3 H2O (R00311, EC 1.14.14.18). Catalysed by heme oxygenase 1: HMOX1 (120230746); heme oxygenase 2: HMOX2 (120236449).
  Heme <=> Cytochrome c. Cytochrome c <=> Apocytochrome c + Heme (R02480, EC 4.4.1.17). Catalysed by cytochrome c heme-lyase: 120233144.
  Heme <=> Heme O. Heme + H2O + trans,trans-Farnesyl diphosphate <=> Heme O + Diphosphate (R07411, EC 2.5.1.141). Catalysed by heme o synthase: 120228746.
  Heme O <=> Heme A. Heme O + H2O + 2 Acceptor <=> Heme A + 2 Reduced acceptor (R07412, EC 1.17.99.9). Catalysed by heme a synthase: COX15 (120243175).
  L-Proline <=> Hydroxyproline. L-Proline + 2-Oxoglutarate + Oxygen <=> Hydroxyproline + Succinate + CO2 (R01252, EC 1.14.11.2). Catalysed by prolyl 4-hydroxylase: P4HA3 (120229573), P4HA1 (120233725), P4HA2 (120245475).
  Hydroxyproline <=> L-1-Pyrroline-3-hydroxy-5-carboxylate. Hydroxyproline + NAD+ <=> L-1-Pyrroline-3-hydroxy-5-carboxylate + NADH + H+ (R03291, EC 1.5.1.2). Catalysed by pyrroline-5-carboxylate reductase: PYCR1, PYCR2, PYCR3.
  Hydroxyproline <=> L-1-Pyrroline-3-hydroxy-5-carboxylate. Hydroxyproline + NADP+ <=> L-1-Pyrroline-3-hydroxy-5-carboxylate + NADPH + H+ (R03293, EC 1.5.1.2). Catalysed by pyrroline-5-carboxylate reductase: PYCR1, PYCR2, PYCR3.
  Hydroxyproline <=> L-1-Pyrroline-3-hydroxy-5-carboxylate. Hydroxyproline + Quinone <=> L-1-Pyrroline-3-hydroxy-5-carboxylate + Hydroquinone (R03295, EC 1.5.5.3). Catalysed by hydroxyproline dehydrogenase: PRODH2 (120243503).
  alpha-D-Ribose 1-phosphate <=> D-Ribose 5-phosphate (R01057, EC 5.4.2.2, 5.4.2.7). Catalysed by phosphoglucomutase: PGM1; phosphoglucomutase / phosphopentomutase: PGM2.
  UMP <=> UTP. UTP + H2O <=> UMP + Diphosphate (R00662, EC 3.6.1.9, 3.6.1.-). Catalysed by ectonucleotide pyrophosphatase/phosphodiesterase family member 1/3: ENPP3, ENPP1; putative bifunctional nucleoside triphosphate pyrophosphatase / methyltransferase: ASMTL.
  UMP <=> Uridine. UMP + H2O <=> Uridine + Orthophosphate (R00963, EC 3.1.3.5). Catalysed by 5'-nucleotidase: NT5C1B, NT5C1A, NT5C, NT5M, 120236853, NT5C2; 5'-nucleotidase: NT5E.
  UMP <=> Uridine. UTP + Uridine <=> UDP + UMP (R00967). Catalysed by uridine kinase: UCK2, UCK1, UCKL1.
  UMP <=> Uridine. GTP + Uridine <=> GDP + UMP (R00968, EC 2.7.1.48). Catalysed by uridine kinase: UCK2, UCK1, UCKL1.
  UMP <=> Uridine. ITP + Uridine <=> IDP + UMP (R00970). Catalysed by uridine kinase: UCK2, UCK1, UCKL1.
  UMP <=> Uridine. dGTP + Uridine <=> dGDP + UMP (R01880). Catalysed by uridine kinase: UCK2, UCK1, UCKL1.
  UMP <=> Uridine. dTTP + Uridine <=> dTDP + UMP (R02097). Catalysed by uridine kinase: UCK2, UCK1, UCKL1.
  UMP <=> Uridine. dCTP + Uridine <=> dCDP + UMP (R02327). Catalysed by uridine kinase: UCK2, UCK1, UCKL1.
  UMP <=> Uridine. dUTP + Uridine <=> dUDP + UMP (R02332). Catalysed by uridine kinase: UCK2, UCK1, UCKL1.
  Riboflavin <=> FMN. FMN + H2O <=> Riboflavin + Orthophosphate (R00548, EC 3.1.3.2). Catalysed by tartrate-resistant acid phosphatase type 5: ACP5 (120244414); low molecular weight phosphotyrosine protein phosphatase: ACP1; lysosomal acid phosphatase: ACP2 (120228477).
  FAD <=> FMN. FAD + H2O <=> AMP + FMN (R00160, EC 3.6.1.9). Catalysed by ectonucleotide pyrophosphatase/phosphodiesterase family member 1/3: ENPP3, ENPP1.
  Thiamin diphosphate <=> Thiamin monophosphate. Thiamin diphosphate + H2O <=> Thiamin monophosphate + Orthophosphate (R00615, EC 3.6.1.15). Catalysed by nucleoside-triphosphatase: NTPCR.
  Thiamin diphosphate <=> Thiamin triphosphate. Thiamin triphosphate + H2O <=> Thiamin diphosphate + Orthophosphate (R00618, EC 3.6.1.28). Catalysed by thiamine-triphosphatase: THTPA (120247041).
  Thiamin diphosphate <=> Thiamin triphosphate. Thiamin diphosphate + ADP <=> Thiamin triphosphate + AMP (R11319, EC 2.7.4.3). Catalysed by adenylate kinase: AK7, AK8, AK1, AK2, AK4, AK5.
  1-Phosphatidyl-D-myo-inositol <=> Inositol 1-phosphate. 1-Phosphatidyl-D-myo-inositol + H2O <=> Inositol 1-phosphate + 1,2-Diacyl-sn-glycerol (R03332, EC 3.1.4.11). Catalysed by phosphatidylinositol phospholipase C, gamma-1: PLCG1; phosphatidylinositol phospholipase C, delta: PLCD3, PLCD4, PLCD1; phosphatidylinositol phospholipase C, beta: PLCB1, PLCB4, PLCB2, PLCB3; phosphatidylinositol phospholipase C, gamma-2: PLCG2; phosphatidylinositol phospholipase C, epsilon: PLCE1; phosphatidylinositol phospholipase C, zeta: PLCZ1; phosphatidylinositol phospholipase C, eta: PLCH1, PLCH2.
  Inositol 1-phosphate <=> myo-Inositol. Inositol 1-phosphate + H2O <=> myo-Inositol + Orthophosphate (R01185, EC 3.1.3.25). Catalysed by myo-inositol-1(or 4)-monophosphatase: IMPA2, IMPA1.
  myo-Inositol + CDP-diacylglycerol <=> 1-Phosphatidyl-D-myo-inositol. CDP-diacylglycerol + myo-Inositol <=> CMP + 1-Phosphatidyl-D-myo-inositol (R01802, EC 2.7.8.11). Catalysed by CDP-diacylglycerol--inositol 3-phosphatidyltransferase: CDIPT (120242281).
  1-Phosphatidyl-D-myo-inositol <=> 1-Phosphatidyl-1D-myo-inositol 3-phosphate. ATP + 1-Phosphatidyl-D-myo-inositol <=> ADP + 1-Phosphatidyl-1D-myo-inositol 3-phosphate (R03362, EC 2.7.1.137, 2.7.1.154). Catalysed by phosphatidylinositol 3-kinase: PIK3C3 (120223553); phosphatidylinositol-4-phosphate 3-kinase: PIK3C2G (120224016), PIK3C2B (120228887), PIK3C2A (120234768).
  1-Phosphatidyl-D-myo-inositol <=> 1-Phosphatidyl-1D-myo-inositol 3-phosphate. 1-Phosphatidyl-1D-myo-inositol 3-phosphate + H2O <=> 1-Phosphatidyl-D-myo-inositol + Orthophosphate (R03363, EC 3.1.3.64, 3.1.3.67). Catalysed by myotubularin: MTM1 (120243650); phosphatidylinositol-3,4,5-trisphosphate 3-phosphatase and dual-specificity protein phosphatase PTEN: PTEN (120235953).
  1-Phosphatidyl-D-myo-inositol <=> 1-Phosphatidyl-1D-myo-inositol 4-phosphate. 1-Phosphatidyl-1D-myo-inositol 4-phosphate + H2O <=> 1-Phosphatidyl-D-myo-inositol + Orthophosphate (R11680, EC 3.1.3.-). Catalysed by phosphatidylinositol 4-phosphatase: SACM1L (120229296); phosphatidylinositol 4-phosphatase: INPP5F (120235163).
  1-Phosphatidyl-1D-myo-inositol 4-phosphate <=> 1-Phosphatidyl-D-myo-inositol 4,5-bisphosphate. 1-Phosphatidyl-D-myo-inositol 4,5-bisphosphate + H2O <=> 1-Phosphatidyl-1D-myo-inositol 4-phosphate + Orthophosphate (R04404, EC 3.1.3.36). Catalysed by inositol polyphosphate 5-phosphatase INPP5B/F: INPP5B (120239908), OCRL (120244342); inositol polyphosphate 5-phosphatase INPP5E: INPP5E (120221978); synaptojanin: SYNJ1 (120229371), SYNJ2 (120245163).
  1-Phosphatidyl-1D-myo-inositol 4-phosphate <=> 1-Phosphatidyl-1D-myo-inositol 3,4-bisphosphate. ATP + 1-Phosphatidyl-1D-myo-inositol 4-phosphate <=> ADP + 1-Phosphatidyl-1D-myo-inositol 3,4-bisphosphate (R05795, EC 2.7.1.154). Catalysed by phosphatidylinositol-4-phosphate 3-kinase: PIK3C2G, PIK3C2B, PIK3C2A.
  1-Phosphatidyl-1D-myo-inositol 3,4-bisphosphate <=> 1-Phosphatidyl-1D-myo-inositol 3-phosphate. 1-Phosphatidyl-1D-myo-inositol 3,4-bisphosphate + H2O <=> 1-Phosphatidyl-1D-myo-inositol 3-phosphate + Orthophosphate (R07299, EC 3.1.3.66). Catalysed by inositol polyphosphate-4-phosphatase: INPP4A, INPP4B.
  (GlcN)1 (Ino-P)1 <=> 6-(alpha-D-glucosaminyl)-1D-myo-inositol. G00144 + H2O <=> 6-(alpha-D-glucosaminyl)-1D-myo-inositol + Phosphatidate (R06623, EC 3.1.4.50). Catalysed by glycosylphosphatidylinositol phospholipase D: GPLD1 (120219837).
  (GlcN)1 (Ino(acyl)-P)1 (Man)3 (EtN)1 (P)1 <=> (GlcN)1 (Ino(acyl)-P)1 (Man)4 (EtN)1 (P)1. Dolichyl phosphate D-mannose + G00149 <=> Dolichyl phosphate + G00140 (R07129, EC 2.4.1.-). Catalysed by GPI mannosyltransferase 4: PIGZ (120244391).
  (GlcN)1 (Ino(acyl)-P)1 (Man)4 (EtN)1 (P)1 <=> (GlcN)1 (Ino(acyl)-P)1 (Man)4 (EtN)2 (P)2. Phosphatidylethanolamine + G00140 <=> 1,2-Diacyl-sn-glycerol + G00141 (R05923, EC 2.7.-.-). Catalysed by GPI ethanolamine phosphate transferase 2/3 subunit F: PIGF; GPI ethanolamine phosphate transferase 3 subunit O: PIGO.
  (GlcN)1 (Ino(acyl)-P)1 (Man)4 (EtN)2 (P)2 <=> (GlcN)1 (Ino(acyl)-P)1 (Man)4 (EtN)3 (P)3. Phosphatidylethanolamine + G00141 <=> 1,2-Diacyl-sn-glycerol + G00151 (R05924, EC 2.7.-.-). Catalysed by GPI ethanolamine phosphate transferase 2/3 subunit F: PIGF; ethanolamine phosphate transferase 2 subunit G: PIGG.
  Menaquinone <=> Menaquinol. Menaquinone + H+ + NADH <=> Menaquinol + NAD+ (R02964, EC 1.6.5.2). Catalysed by NAD(P)H dehydrogenase (quinone): NQO1 (120223266).
  2-Polyprenyl-6-methoxyphenol <=> 2-Polyprenyl-6-methoxy-1,4-benzoquinone. 2-Polyprenyl-6-methoxyphenol + Oxygen <=> 2-Polyprenyl-6-methoxy-1,4-benzoquinone + H2O (R08773, EC 1.14.13.-). Catalysed by 4-hydroxy-3-polyprenylbenzoate 5-hydroxylase / 2-methoxy-6-polyprenylphenol 4-hydroxylase: COQ6.
  2-Polyprenyl-6-methoxy-1,4-benzoquinone <=> 2-Polyprenyl-3-methyl-6-methoxy-1,4-benzoquinone. 2-Polyprenyl-6-methoxy-1,4-benzoquinone + S-Adenosyl-L-methionine <=> 2-Polyprenyl-3-methyl-6-methoxy-1,4-benzoquinone + S-Adenosyl-L-homocysteine (R08774). Catalysed by 2-methoxy-6-polyprenyl-1,4-benzoquinol methylase: COQ5.
  2-Polyprenyl-3-methyl-6-methoxy-1,4-benzoquinone <=> 2-Polyprenyl-3-methyl-5-hydroxy-6-methoxy-1,4-benzoquinone. 2-Polyprenyl-3-methyl-6-methoxy-1,4-benzoquinone + Reduced acceptor + Oxygen <=> 2-Polyprenyl-3-methyl-5-hydroxy-6-methoxy-1,4-benzoquinone + Acceptor + H2O (R08775, EC 1.14.13.-). Catalysed by 3-demethoxyubiquinol 3-hydroxylase: COQ7.
  L-Homocysteine <=> L-Methionine. S-Methyl-L-methionine + L-Homocysteine <=> 2 L-Methionine (R11063, EC 2.1.1.10). Catalysed by homocysteine S-methyltransferase: BHMT2 (120242012).
  UDP-glucose <=> D-Glucose 1-phosphate. UDP-glucose + H2O <=> UMP + D-Glucose 1-phosphate (R00287, EC 3.6.1.9). Catalysed by ectonucleotide pyrophosphatase/phosphodiesterase family member 1/3: ENPP3, ENPP1.
  Sucrose <=> D-Glucose + D-Fructose. Sucrose + H2O <=> D-Fructose + D-Glucose (R00801, EC 3.2.1.10, 3.2.1.20, 3.2.1.48). Catalysed by sucrase-isomaltase: SI; maltase-glucoamylase: 120232971, MGAM; lysosomal alpha-glucosidase: GAA (120228199); neutral alpha-glucosidase C: GANC (120232204).
  D-Glucose 1-phosphate <=> alpha-D-Glucose 1,6-bisphosphate. 3-Phospho-D-glyceroyl phosphate + D-Glucose 1-phosphate <=> 3-Phospho-D-glycerate + alpha-D-Glucose 1,6-bisphosphate (R01660, EC 2.7.1.106). Catalysed by glucose-1,6-bisphosphate synthase: PGM2L1 (120229647).
  alpha,alpha-Trehalose <=> D-Glucose. alpha,alpha-Trehalose + H2O <=> 2 D-Glucose (R00010, EC 3.2.1.28). Catalysed by alpha,alpha-trehalase: TREH (120230013).
  Cellobiose <=> D-Glucose. Cellobiose + H2O <=> 2 D-Glucose (R00306, EC 3.2.1.21). Catalysed by beta-glucosidase: 120241127.
  Cellodextrin <=> Cellobiose. Cellodextrin + (n-2) H2O <=> (n-2) D-Glucose + Cellobiose (R02887, EC 3.2.1.21). Catalysed by beta-glucosidase: 120241127.
  beta-D-Glucoside <=> D-Glucose. beta-D-Glucoside + H2O <=> D-Glucose + ROH (R03527, EC 3.2.1.21). Catalysed by beta-glucosidase: 120241127.
  UDP-glucuronate <=> D-Glucuronate. UDP-glucuronate + H2O <=> UDP + D-Glucuronate (R08615, EC 2.4.1.17). Catalysed by glucuronosyltransferase: 120222184, 120233357, 120233379, 120244970.
  D-Glucuronolactone <=> D-Glucarate. D-Glucuronolactone + NAD+ + 2 H2O <=> D-Glucarate + NADH + H+ (R02957, EC 1.2.1.3). Catalysed by aldehyde dehydrogenase (NAD+): ALDH3A2, ALDH1B1, ALDH2, ALDH16A1; aldehyde dehydrogenase family 9 member A1: ALDH9A1; aldehyde dehydrogenase family 7 member A1: ALDH7A1.
  L-Arabitol <=> L-Arabinose. L-Arabitol + NAD+ <=> L-Arabinose + NADH + H+ (R01758, EC 1.1.1.21). Catalysed by aldehyde reductase: AKR1B1 (120238890).
  L-Arabitol <=> L-Arabinose. L-Arabitol + NADP+ <=> L-Arabinose + NADPH + H+ (R01759, EC 1.1.1.21). Catalysed by aldehyde reductase: AKR1B1.
  (GlcNAc)3 (Man)3 (Asn)1 <=> (GlcNAc)3 (LFuc)1 (Man)3 (Asn)1. GDP-L-fucose + G00014 <=> GDP + G10770 (R09319, EC 2.4.1.68). Catalysed by glycoprotein 6-alpha-L-fucosyltransferase: FUT8.
  (Gal)1 (GlcNAc)3 (LFuc)1 (Man)3 (Asn)1 <=> (Gal)1 (GlcNAc)2 (LFuc)1 (Man)3 (Asn)1. G13057 + H2O <=> N-Acetyl-D-glucosamine + G13058 (R09323, EC 3.2.1.52). Catalysed by hexosaminidase: HEXD (120228174).
  Indole-3-acetaldehyde <=> Indole-3-acetate. Indole-3-acetaldehyde + NAD+ + H2O <=> Indole-3-acetate + NADH + H+ (R02678, EC 1.2.1.3). Catalysed by aldehyde dehydrogenase (NAD+): ALDH3A2, ALDH1B1, ALDH2, ALDH16A1; aldehyde dehydrogenase family 9 member A1: ALDH9A1; aldehyde dehydrogenase family 7 member A1: ALDH7A1.
  L-Tryptophan <=> Indolepyruvate. L-Tryptophan + H2O + Oxygen <=> Indolepyruvate + Ammonia + Hydrogen peroxide (R00677, EC 1.4.3.2). Catalysed by L-amino-acid oxidase: 120236036, IL4I1.
  3,4-Dihydroxyphenylacetaldehyde <=> 3,4-Dihydroxyphenylacetate. 3,4-Dihydroxyphenylacetaldehyde + NAD+ + H2O <=> 3,4-Dihydroxyphenylacetate + NADH + H+ (R03300, EC 1.2.1.5). Catalysed by aldehyde dehydrogenase (NAD(P)+): ALDH3A1, ALDH3B2, ALDH3B1.
  3,4-Dihydroxyphenylacetaldehyde <=> 3,4-Dihydroxyphenylacetate. 3,4-Dihydroxyphenylacetaldehyde + NADP+ + H2O <=> 3,4-Dihydroxyphenylacetate + NADPH + H+ (R03302, EC 1.2.1.5). Catalysed by aldehyde dehydrogenase (NAD(P)+): ALDH3A1, ALDH3B2, ALDH3B1.
  L-Formylkynurenine <=> Formylanthranilate. L-Formylkynurenine + H2O <=> Formylanthranilate + L-Alanine (R03936, EC 3.7.1.3). Catalysed by kynureninase: KYNU.
  Formylanthranilate <=> Anthranilate. Formylanthranilate + H2O <=> Formate + Anthranilate (R00988, EC 3.5.1.9). Catalysed by arylformamidase: AFMID.
  Anthranilate <=> L-Kynurenine. L-Kynurenine + H2O <=> Anthranilate + L-Alanine (R00987, EC 3.7.1.3). Catalysed by kynureninase: KYNU.
  L-Kynurenine <=> 4-(2-Aminophenyl)-2,4-dioxobutanoate. L-Kynurenine + 2-Oxoglutarate <=> 4-(2-Aminophenyl)-2,4-dioxobutanoate + L-Glutamate (R01956, EC 2.6.1.7). Catalysed by kynurenine---oxoglutarate transaminase / cysteine-S-conjugate beta-lyase / glutamine---phenylpyruvate transaminase: KYAT3, KYAT1; kynurenine/2-aminoadipate aminotransferase: AADAT.
  3-Hydroxyanthranilate <=> Cinnavalininate. 2 3-Hydroxyanthranilate + 4 Oxygen <=> Cinnavalininate + 2 Superoxide + 2 Hydrogen peroxide + 2 H+ (R02670, EC 1.11.1.6). Catalysed by catalase: CAT.
  Nicotinate D-ribonucleotide <=> Nicotinate. Nicotinate D-ribonucleotide + Diphosphate + ADP + Orthophosphate <=> Nicotinate + 5-Phospho-alpha-D-ribose 1-diphosphate + ATP + H2O + H+ (R01724, EC 6.3.4.21). Catalysed by nicotinate phosphoribosyltransferase: NAPRT (120246485).
  Nicotinamide <=> 1-Methylnicotinamide. S-Adenosyl-L-methionine + Nicotinamide + H+ <=> S-Adenosyl-L-homocysteine + 1-Methylnicotinamide (R01269, EC 2.1.1.1). Catalysed by nicotinamide N-methyltransferase: 120229857, 120229900.
  1-Methylnicotinamide <=> N1-Methyl-4-pyridone-5-carboxamide. 1-Methylnicotinamide + Oxygen + H2O <=> N1-Methyl-4-pyridone-5-carboxamide + Hydrogen peroxide + H+ (R04085, EC 1.2.3.1). Catalysed by aldehyde oxidase: AOX1.
  1-Methylnicotinamide <=> N1-Methyl-2-pyridone-5-carboxamide. 1-Methylnicotinamide + Oxygen + H2O <=> N1-Methyl-2-pyridone-5-carboxamide + Hydrogen peroxide + H+ (R08408, EC 1.2.3.1). Catalysed by aldehyde oxidase: AOX1.
  Nicotinate D-ribonucleotide <=> Deamino-NAD+. Deamino-NAD+ + H2O <=> AMP + Nicotinate D-ribonucleotide (R03004, EC 3.6.1.22, 3.6.1.9). Catalysed by ectonucleotide pyrophosphatase/phosphodiesterase family member 1/3: ENPP3, ENPP1; NAD+ diphosphatase: NUDT12 (120220007), NUDT13 (120233760).
  Nicotinate D-ribonucleotide <=> Nicotinate D-ribonucleoside. Nicotinate D-ribonucleotide + H2O <=> Nicotinate D-ribonucleoside + Orthophosphate (R03346, EC 3.1.3.5). Catalysed by 5'-nucleotidase: NT5C1B, NT5C1A, NT5C, NT5M, 120236853, NT5C2; 5'-nucleotidase: NT5E.
  Nicotinate D-ribonucleoside <=> Nicotinate. Nicotinate D-ribonucleoside + Orthophosphate <=> Nicotinate + alpha-D-Ribose 1-phosphate + H+ (R02295, EC 2.4.2.1). Catalysed by purine-nucleoside phosphorylase: 120227649, PNP.
  Nicotinate D-ribonucleotide <=> Nicotinate D-ribonucleoside. Nicotinate D-ribonucleotide + ADP <=> Nicotinate D-ribonucleoside + ATP (R03347, EC 2.7.1.173). Catalysed by nicotinamide/nicotinate riboside kinase: NMRK1 (120221845).
  NAD+ <=> Nicotinamide. NAD+ + H2O <=> Nicotinamide + ADP-ribose (R00102, EC 3.2.2.6). Catalysed by ADP-ribosyl cyclase 1: CD38 (120237985); ADP-ribosyl cyclase 2: BST1 (120237994); NAD(+) hydrolase SARM1: SARM1 (120245347).
  NAD+ <=> NADP+. ATP + NAD+ <=> ADP + NADP+ (R00104, EC 2.7.1.23). Catalysed by NAD+ kinase: NADK (120242541), NADK2 (120244164).
  NAD+ <=> Nicotinamide. NAD+ + Histone N6-acetyl-L-lysine + H2O <=> Nicotinamide + Histone-L-lysine + O-Acetyl-ADP-ribose + H+ (R10633, EC 2.3.1.286). Catalysed by NAD-dependent protein deacetylase sirtuin 1: SIRT1 (120232500); NAD-dependent protein deacetylase sirtuin 2: SIRT2 (120244602); NAD-dependent protein deacetylase sirtuin 3: SIRT3 (120223429); NAD-dependent protein deacetylase/lipoamidase sirtuin 4: SIRT4 (120228389); NAD-dependent protein deacetylase sirtuin 5: SIRT5 (120231676); NAD-dependent protein deacetylase sirtuin 6: SIRT6 (120242093); NAD-dependent protein deacetylase sirtuin 7: SIRT7 (120228130).
  NAD+ <=> Nicotinamide. NAD+ + Protein N6-acetyl-L-lysine + H2O <=> Nicotinamide + Protein lysine + O-Acetyl-ADP-ribose + H+ (R10634, EC 2.3.1.286). Catalysed by NAD-dependent protein deacetylase sirtuin 1: SIRT1; NAD-dependent protein deacetylase sirtuin 2: SIRT2; NAD-dependent protein deacetylase sirtuin 3: SIRT3; NAD-dependent protein deacetylase/lipoamidase sirtuin 4: SIRT4; NAD-dependent protein deacetylase sirtuin 5: SIRT5; NAD-dependent protein deacetylase sirtuin 6: SIRT6; NAD-dependent protein deacetylase sirtuin 7: SIRT7.
  NAD+ <=> NADP+. NADPH + NAD+ + H+ <=> NADP+ + NADH + H+ (R13176, EC 7.1.1.1). Catalysed by proton-translocating NAD(P)+ transhydrogenase: NNT (120233075).
  dGDP <=> dGTP. dGTP + Pyruvate <=> dGDP + Phosphoenolpyruvate (R01858, EC 2.7.1.40). Catalysed by pyruvate kinase: PKM; pyruvate kinase isozymes R/L: PKLR.

The pathway described above: Metabolic pathways - Hyaena hyaena (striped hyena)
KEGG pathway hhv01100
